# Triacylglycerol Degradation TG(18:0/22:1(13Z)/18:1(9Z)) (SMP0012746, PW013609)

Organism: Arabidopsis thaliana
Category: Metabolite Pathway / Metabolic

## Steps
1. TG(18:0/22:1(13Z)/18:1(9Z)) + Water => DG(18:0/22:1(13Z)/0:0) + Oleic acid + Hydrogen Ion; enzyme: triacylglycerol lipase (SDP1); EC 3.1.1.3
2. DG(18:0/22:1(13Z)/0:0) + Water => MG(0:0/22:1(13Z)/0:0) + Stearic acid + Hydrogen Ion; enzyme: diglyceride lipase (?); EC 3.1.1.34/3.1.1.79
3. MG(0:0/22:1(13Z)/0:0) => MG(22:1(13Z)/0:0/0:0); spontaneous
4. Water + MG(22:1(13Z)/0:0/0:0) => Glycerol + Hydrogen Ion + Erucic acid; enzyme: acylhydrolase (DSEL); EC 3.1.1.23
5. Glycerol + Adenosine triphosphate <=> Adenosine diphosphate + Hydrogen Ion + Glycerol 3-phosphate; enzyme: glycerol kinase (NHO1); EC 2.7.1.30
6. Transport: Glycerol 3-phosphate [Cytosol] => Glycerol 3-phosphate [Mitochondrial Inner Membrane]; transporter: glycerol 3-phosphate transporter (?)
7. Glycerol 3-phosphate + an electron-transfer quinone => Glycerone phosphate + electron-transfer quinol; enzyme: glycerol-3-phosphate dehydrogenase (SDP6); EC 1.1.5.3

## Linked pathways
diacylglycerol and triacylglycerol biosynthesis via TG(18:0/22:1(13Z)/18:1(9Z))

## Proteins
glycerol kinase (NHO1, Q9M8L4); acylhydrolase (DSEL, O49523); glycerol 3-phosphate transporter (?, Z0Z000); glycerol-3-phosphate dehydrogenase (SDP6, Q9SS48); diglyceride lipase (?, Z0Z000); triacylglycerol lipase (SDP1, Q9LZA6)

## Metabolites
Adenosine diphosphate; Adenosine triphosphate; DG(18:0/22:1(13Z)/0:0); Erucic acid; Glycerol; Glycerol 3-phosphate; Glycerone phosphate; Hydrogen Ion; MG(0:0/22:1(13Z)/0:0); MG(22:1(13Z)/0:0/0:0); Oleic acid; Stearic acid; TG(18:0/22:1(13Z)/18:1(9Z)); Water; an electron-transfer quinone; electron-transfer quinol

## Summary
In higher plants, the primary seed storage reserve is triacylglycerol rather than carbohydrates. Thus, triacylglycerol degradation is an important pathway from which plants obtain energy for growth. First, triacylglycerol lipase, an enzyme localized to the oil body (storage vacuole) membrane, catalyzes the conversion of a triglyceride into a 1,2-diglyceride. Second, the predicted enzyme diglyceride lipase (coloured orange in the image) is theorized to catalyze the conversion of a 1,2-diglyceride iinto a 2-acylglycerol. Third, a 2-acylglycerol is spontaneously converted into a 1-monoglyceride. Fourth, acylhydrolase catalyzes the conversion of a 1-monoglyceride into glycerol. Fifth, glycerol kinase catalyzes the conversion of glycerol into glycerol 3-phosphate. Sixth, glycerol-3-phosphate dehydrogenase (coloured dark green in the image), localized to the mitochondrial inner membrane, catalyzes the conversion of glycerol 3-phosphate into glycerone phosphate.

## References
PMID 22303259, PMID 21477884, PMID 14756771, PMID 12586344, PMID 11130712, PMID 27862469, PMID 11130713